# Cardiolipin Biosynthesis CL(18:1(9Z)/22:6(4Z,7Z,10Z,13Z,16Z,19Z)/22:6(4Z,7Z,10Z,13Z,16Z,19Z)/22:5(7Z,10Z,13Z,16Z,19Z)) (SMP0029264, PW030141)

Organism: Homo sapiens
Category: Metabolic

## Summary
Cardiolipin (CL) is an important component of the inner mitochondrial membrane where it constitutes about 20% of the total lipid composition. It is essential for the optimal function of numerous enzymes that are involved in mitochondrial energy metabolism. (Wikipedia) Cardiolipin biosynthesis occurs mainly in the mitochondria, but there also exists an alternative synthesis route for CDP-diacylglycerol that takes place in the endoplasmic reticulum. This second route may supplement this pathway. All membrane-localized enzymes are coloured dark green in the image. First, dihydroxyacetone phosphate (or glycerone phosphate) from glycolysis is used by the cytosolic enzyme glycerol-3-phosphate dehydrogenase [NAD(+)] to synthesize sn-glycerol 3-phosphate. Second, the mitochondrial outer membrane enzyme glycerol-3-phosphate acyltransferase esterifies an acyl-group to the sn-1 position of sn-glycerol 3-phosphate to form 1-acyl-sn-glycerol 3-phosphate (lysophosphatidic acid or LPA). Third, the enzyme 1-acyl-sn-glycerol-3-phosphate acyltransferase converts LPA into phosphatidic acid (PA or 1,2-diacyl-sn-glycerol 3-phosphate) by esterifying an acyl-group to the sn-2 position of the glycerol backbone. PA is then transferred to the inner mitochondrial membrane to continue cardiolipin synthesis. Fourth, magnesium-dependent phosphatidate cytidylyltransferase catalyzes the conversion of PA into CDP-diacylglycerol. Fifth, CDP-diacylglycerol--glycerol-3-phosphate 3-phosphatidyltransferase synthesizes phosphatidylglycerophosphate (PGP). Sixth, phosphatidylglycerophosphatase and protein-tyrosine phosphatase dephosphorylates PGP to form phosphatidylglycerol (PG). Last, cardiolipin synthase catalyzes the synthesis of cardiolipin by transferring a phosphatidyl group from a second CDP-diacylglycerol to PG. It requires a divalent metal cation cofactor.

## Steps
1. NADH + Dihydroxyacetone phosphate + Hydrogen Ion => NAD + Glycerol 3-phosphate; catalysed by Glycerol-3-phosphate dehydrogenase [NAD(+)], cytoplasmic (GPD1)
2. Oleoyl-CoA + Glycerol 3-phosphate => Coenzyme A + LPA(18:1(9Z)/0:0); catalysed by Glycerol-3-phosphate acyltransferase 1, mitochondrial (GPAM)
3. Docosahexaenoyl-CoA + LPA(18:1(9Z)/0:0) => Coenzyme A + PA(18:1(9Z)/22:6(4Z,7Z,10Z,13Z,16Z,19Z)); catalysed by 1-acyl-sn-glycerol-3-phosphate acyltransferase epsilon (AGPAT5)
4. Cytidine triphosphate + PA(18:1(9Z)/22:6(4Z,7Z,10Z,13Z,16Z,19Z)) => CDP-DG(18:1(9Z)/22:6(4Z,7Z,10Z,13Z,16Z,19Z)) + Pyrophosphate; catalysed by Phosphatidate cytidylyltransferase 2 (CDS2); EC 2.7.7.41
5. CDP-DG(18:1(9Z)/22:6(4Z,7Z,10Z,13Z,16Z,19Z)) + Glycerol 3-phosphate => Cytidine monophosphate + PGP(18:1(9Z)/22:6(4Z,7Z,10Z,13Z,16Z,19Z)); catalysed by CDP-diacylglycerol--glycerol-3-phosphate 3-phosphatidyltransferase, mitochondrial (PGS1); EC 2.7.8.5
6. Water + PGP(18:1(9Z)/22:6(4Z,7Z,10Z,13Z,16Z,19Z)) => PG(18:1(9Z)/22:6(4Z,7Z,10Z,13Z,16Z,19Z)) + Phosphate; catalysed by Phosphatidylglycerophosphatase and protein-tyrosine phosphatase 1 (PTPMT1)
7. PG(18:1(9Z)/22:6(4Z,7Z,10Z,13Z,16Z,19Z)) + CDP-DG(22:6(4Z,7Z,10Z,13Z,16Z,19Z)/22:5(7Z,10Z,13Z,16Z,19Z)) => CL(18:1(9Z)/22:6(4Z,7Z,10Z,13Z,16Z,19Z)/22:6(4Z,7Z,10Z,13Z,16Z,19Z)/22:5(7Z,10Z,13Z,16Z,19Z)) + Cytidine monophosphate; catalysed by Cardiolipin synthase (CRLS1)

## Linked pathways
Glycolysis via Dihydroxyacetone phosphate

## Proteins
Phosphatidate cytidylyltransferase 2 (CDS2, O95674); Cardiolipin synthase (CRLS1, Q9UJA2); CDP-diacylglycerol--glycerol-3-phosphate 3-phosphatidyltransferase, mitochondrial (PGS1, Q32NB8); Glycerol-3-phosphate acyltransferase 1, mitochondrial (GPAM, Q9HCL2); Glycerol-3-phosphate dehydrogenase [NAD(+)], cytoplasmic (GPD1, P21695); Phosphatidylglycerophosphatase and protein-tyrosine phosphatase 1 (PTPMT1, Q8WUK0); 1-acyl-sn-glycerol-3-phosphate acyltransferase epsilon (AGPAT5, Q9NUQ2)

## Metabolites
CDP-DG(18:1(9Z)/22:6(4Z,7Z,10Z,13Z,16Z,19Z)); CDP-DG(22:6(4Z,7Z,10Z,13Z,16Z,19Z)/22:5(7Z,10Z,13Z,16Z,19Z)); CL(18:1(9Z)/22:6(4Z,7Z,10Z,13Z,16Z,19Z)/22:6(4Z,7Z,10Z,13Z,16Z,19Z)/22:5(7Z,10Z,13Z,16Z,19Z)); Coenzyme A; Cytidine monophosphate; Cytidine triphosphate; Dihydroxyacetone phosphate; Docosahexaenoyl-CoA; Glycerol 3-phosphate; Hydrogen Ion; LPA(18:1(9Z)/0:0); NAD; NADH; Oleoyl-CoA; PA(18:1(9Z)/22:6(4Z,7Z,10Z,13Z,16Z,19Z)); PG(18:1(9Z)/22:6(4Z,7Z,10Z,13Z,16Z,19Z)); PGP(18:1(9Z)/22:6(4Z,7Z,10Z,13Z,16Z,19Z)); Phosphate; Pyrophosphate; Water

## References
PMID 16678169, PMID 21173190, PMID 22409430, PMID 18238778, PMID 16460752, PMID 24549054, PMID 7772607, PMID 14702039, PMID 17974005